Amino sugar and nucleotide sugar metabolism in Bacteroides sp. D2
Subsystem of . (ModelSEED/MicrobiomeNotebooks), a genome-scale metabolic model of Bacteroides sp. D2. It holds 16 reactions and 24 genes.
The model file names no subsystems; reactions are grouped by the subsystem or pathway that their identifiers have in BiGG, VMH, KEGG or MetaCyc, so a group may be only a fragment of its pathway.

reaction | equation | compartment | EC | gene rule | PMID
CDPglucose 4,6-hydro-lyase | CDP-glucose -> H2O + CDP-4-dehydro-6-deoxy-D-glucose | cytosol | 4.2.1.45 | KJGNCK_13485 or KJGNCK_22965 | -
N-Acetylneuraminate pyruvate-lyase (N-acetyl-D-mannosamine-forming) | Neu5Ac <-> Pyruvate + N-Acetyl-D-mannosamine | cytosol | 2.7.1.59, 4.1.3.3, 4.2.1.66 | KJGNCK_23725 | -
N-acetyl-D-glucosamine 2-epimerase | N-Acetyl-D-glucosamine <-> N-Acetyl-D-mannosamine | cytosol | 2.7.1.59, 5.1.3.8 | KJGNCK_15905 or KJGNCK_15990 | -
N-acetylmuramate 6-phosphate hydro-lyase (N-acetyl-D-glucosamine 6-phosphate forming) | H2O + MurNAc 6-phosphate <-> H+ + D-Lactate + N-Acetyl-D-glucosamine 6-phosphate | cytosol | 4.2.1.126 | KJGNCK_02355 | -
N-Acetyl-D-glucosamine-6-phosphate amidohydrolase | H2O + N-Acetyl-D-glucosamine 6-phosphate <-> Acetate + D-Glucosamine phosphate | cytosol | 3.5.1.25 | KJGNCK_02555 or KJGNCK_20870 or KJGNCK_20875 | -
D-glucosamine-6-phosphate aminohydrolase (ketol isomerizing) | H2O + D-Glucosamine phosphate -> NH3 + D-fructose-6-phosphate | cytosol | 3.5.99.6 | KJGNCK_02560 or KJGNCK_10955 or KJGNCK_14825 | -
D-Glucosamine 1-phosphate 1,6-phosphomutase | D-Glucosamine1-phosphate <-> D-Glucosamine phosphate | cytosol | 5.4.2.10 | KJGNCK_10245 | -
N-Acetyl-D-glucosamine 1-phosphate 1,6-phosphomutase | N-Acetyl-D-glucosamine 6-phosphate -> N-Acetyl-D-glucosamine1-phosphate | cytosol | 5.4.2.3 | - | -
UTP:N-acetyl-alpha-D-glucosamine-1-phosphate uridylyltransferase | UTP + N-Acetyl-D-glucosamine1-phosphate -> PPi + UDP-N-acetylglucosamine | cytosol | 2.7.7.23 | - | -
UDP-N-acetyl-D-glucosamine 2-epimerase | H2O + UDP-N-acetylglucosamine -> UDP + N-Acetyl-D-mannosamine | cytosol | 3.2.1.183, 5.1.3.14 | KJGNCK_16965 | -
UDP-N-acetyl-D-glucosamine 2-epimerase | UDP-N-acetylglucosamine <-> UDP-N-acetyl-D-mannosamine | cytosol | 5.1.3.14 | KJGNCK_16965 | -
Phosphoenolpyruvate:UDP-N-acetyl-D-glucosamine 1-carboxyvinyl-transferase | UDP-N-acetylglucosamine + Phosphoenolpyruvate -> Phosphate + UDP-N-acetylglucosamine enolpyruvate | cytosol | 2.5.1.7 | KJGNCK_25895 | -
UDP-N-acetylmuramate:NADP+ oxidoreductase | NADP + UDP-MurNAc <-> NADPH + H+ + UDP-N-acetylglucosamine enolpyruvate | cytosol | 1.1.1.158, 1.3.1.98 | KJGNCK_23075 or KJGNCK_23075 | -
UDP-N-acetyl-D-glucosamine:NAD+ 6-oxidoreductase | H2O + 2 NAD + UDP-N-acetylglucosamine <-> 2 NADH + 3 H+ + UDP-N-acetyl-D-glucosaminouronate | cytosol | 1.1.1.136 | KJGNCK_21615 | -
UDP-N-acetyl-D-glucosamine 4-epimerase | UDP-N-acetylglucosamine -> UDP-N-acetyl-D-galactosamine | cytosol | 5.1.3.2, 5.1.3.7 | - | -
chitobiose N-acetylglucosaminohydrolase | H2O + Chitobiose -> 2 N-Acetyl-D-glucosamine | cytosol | 3.2.1.52 | KJGNCK_04330 or KJGNCK_11845 or KJGNCK_15985 or KJGNCK_24605 or KJGNCK_09050 or KJGNCK_09350 or KJGNCK_26045 | -

Genes: KJGNCK_13485, KJGNCK_22965, KJGNCK_23725, KJGNCK_16965, KJGNCK_02555, KJGNCK_20870, KJGNCK_20875, KJGNCK_02355, KJGNCK_02560, KJGNCK_10955, KJGNCK_14825, KJGNCK_23075, KJGNCK_25895, KJGNCK_04330, KJGNCK_11845, KJGNCK_15985, KJGNCK_24605, KJGNCK_09050, KJGNCK_09350, KJGNCK_26045, KJGNCK_21615, KJGNCK_15905, KJGNCK_15990, KJGNCK_10245